Pathway: Nucleotide metabolism - Kovacikia minuta
KEGG pathway kov01232
Organism: Kovacikia minuta (Prokaryotes > Bacteria > Cyanobacteriota > Kovacikia)
The steps and any description are KEGG's general ones. This genome's genes are matched to them by orthology.
Class: Pathway map

Guanine ribonucleotide biosynthesis, IMP => GDP,GTP (module M00050, complete in this genome)
1. IMP => Xanthosine 5'-phosphate. IMP + NAD+ + H2O <=> Xanthosine 5'-phosphate + NADH + H+ (R01130, EC 1.1.1.205). Catalysed by IMP dehydrogenase: K9N68_18775.
2. Xanthosine 5'-phosphate => GMP. ATP + Xanthosine 5'-phosphate + Ammonia <=> AMP + Diphosphate + GMP (R01230, EC 6.3.5.2). Catalysed by GMP synthase (glutamine-hydrolysing): guaA (K9N68_01340). Alternatively: ATP + Xanthosine 5'-phosphate + L-Glutamine + H2O <=> AMP + Diphosphate + GMP + L-Glutamate (R01231, EC 6.3.5.2). Catalysed by GMP synthase (glutamine-hydrolysing): guaA.
3. GMP <=> GDP. ATP + GMP <=> ADP + GDP (R00332, EC 2.7.4.8). Catalysed by guanylate kinase: gmk (K9N68_08110).
4. GDP <=> GTP. ATP + GDP <=> ADP + GTP (R00330, EC 2.7.4.6). Catalysed by nucleoside-diphosphate kinase: ndk (K9N68_12415).

Pyrimidine ribonucleotide biosynthesis, UMP => UDP/UTP,CDP/CTP (module M00052, complete in this genome)
1. UMP <=> UDP. ATP + UMP <=> ADP + UDP (R00158, EC 2.7.4.22). Catalysed by uridylate kinase: pyrH (K9N68_30975).
2. UDP <=> UTP. ATP + UDP <=> ADP + UTP (R00156, EC 2.7.4.6). Catalysed by nucleoside-diphosphate kinase: ndk.
3. UTP => CTP. ATP + UTP + Ammonia <=> ADP + Orthophosphate + CTP (R00571, EC 6.3.4.2). Catalysed by CTP synthase: K9N68_23330. Alternatively: ATP + UTP + L-Glutamine + H2O <=> ADP + Orthophosphate + CTP + L-Glutamate (R00573, EC 6.3.4.2). Catalysed by CTP synthase: K9N68_23330.
4. CTP <=> CDP. ATP + CDP <=> ADP + CTP (R00570, EC 2.7.4.6). Catalysed by nucleoside-diphosphate kinase: ndk.

Adenine ribonucleotide degradation, AMP => Urate (module M00958, complete in this genome)
1. AMP => IMP. Reaction R00181. No gene is listed for this step.
2. IMP => Inosine. IMP + H2O <=> Inosine + Orthophosphate (R01126, EC 3.1.3.5). Catalysed by 5'-nucleotidase: K9N68_16530; 5'/3'-nucleotidase: surE (K9N68_32105), surE (K9N68_32795).
3. From the substrate of step 1: AMP => Adenosine. AMP + H2O <=> Adenosine + Orthophosphate (R00183, EC 3.1.3.5). Catalysed by 5'-nucleotidase: K9N68_16530; 5'/3'-nucleotidase: surE.
4. Adenosine => Inosine. Adenosine + H2O <=> Inosine + Ammonia (R01560, EC 3.5.4.4). Catalysed by adenosine deaminase: K9N68_33625; purine-nucleoside/S-methyl-5'-thioadenosine phosphorylase / adenosine deaminase: pgeF (K9N68_12625).
5. Inosine <=> Hypoxanthine. Inosine + Orthophosphate <=> Hypoxanthine + alpha-D-Ribose 1-phosphate (R01863, EC 2.4.2.1). Catalysed by purine-nucleoside/S-methyl-5'-thioadenosine phosphorylase / adenosine deaminase: pgeF.
6. Hypoxanthine => Xanthine. Hypoxanthine + NAD+ + H2O <=> Xanthine + NADH + H+ (R01768, EC 1.17.1.4). Catalysed by xanthine dehydrogenase YagR molybdenum-binding subunit: K9N68_16510; xanthine dehydrogenase YagS FAD-binding subunit: K9N68_16515; xanthine dehydrogenase small subunit: xdhA (K9N68_18845); xanthine dehydrogenase large subunit: xdhB (K9N68_18855); xanthine dehydrogenase YagT iron-sulfur-binding subunit: K9N68_16520.
7. Xanthine => Urate. Xanthine + NAD+ + H2O <=> Urate + NADH + H+ (R02103, EC 1.17.1.4). Catalysed by xanthine dehydrogenase YagR molybdenum-binding subunit: K9N68_16510; xanthine dehydrogenase YagS FAD-binding subunit: K9N68_16515; xanthine dehydrogenase small subunit: xdhA; xanthine dehydrogenase large subunit: xdhB; xanthine dehydrogenase YagT iron-sulfur-binding subunit: K9N68_16520.

Adenine ribonucleotide biosynthesis, IMP => ADP,ATP (module M00049, complete in this genome)
1. IMP => N6-(1,2-Dicarboxyethyl)-AMP. GTP + IMP + L-Aspartate <=> GDP + Orthophosphate + N6-(1,2-Dicarboxyethyl)-AMP (R01135, EC 6.3.4.4). Catalysed by adenylosuccinate synthase: K9N68_33620.
2. N6-(1,2-Dicarboxyethyl)-AMP => AMP. N6-(1,2-Dicarboxyethyl)-AMP <=> Fumarate + AMP (R01083, EC 4.3.2.2). Catalysed by adenylosuccinate lyase: purB (K9N68_27420).
3. AMP <=> ADP. ATP + AMP <=> 2 ADP (R00127, EC 2.7.4.3). Catalysed by adenylate kinase: K9N68_26260.
4. ADP <=> ATP. ATP + NDP <=> ADP + Nucleoside triphosphate (R00331, EC 2.7.4.6). Catalysed by nucleoside-diphosphate kinase: ndk.

Guanine ribonucleotide degradation, GMP => Urate (module M00959, complete in this genome)
1. GMP => Guanosine. GMP + H2O <=> Guanosine + Orthophosphate (R01227, EC 3.1.3.5). Catalysed by 5'-nucleotidase: K9N68_16530; 5'/3'-nucleotidase: surE.
2. Guanosine <=> Guanine. Guanosine + Orthophosphate <=> Guanine + alpha-D-Ribose 1-phosphate (R02147, EC 2.4.2.1). Catalysed by purine-nucleoside/S-methyl-5'-thioadenosine phosphorylase / adenosine deaminase: pgeF.
3. Guanine => Xanthine. Guanine + H2O <=> Xanthine + Ammonia (R01676, EC 3.5.4.3). Catalysed by guanine deaminase: guaD (K9N68_31825).
4. Xanthine => Urate. Reaction R02103 (K9N68_16510, K9N68_16515, xdhA, xdhB, K9N68_16520), as in step 7 of module M00958.

Pyrimidine deoxyribonucleotide biosynthesis, UDP => dTTP (module M00938, partly present)
1. UDP <=> dUDP. Reaction R02018. No gene is listed for this step.
2. dUDP <=> dUTP. ATP + dUDP <=> ADP + dUTP (R02331, EC 2.7.4.6). Catalysed by nucleoside-diphosphate kinase: ndk.
3. dUTP => dUMP. dUTP + H2O <=> dUMP + Diphosphate (R02100, EC 3.6.1.23). Catalysed by dUTP diphosphatase: dut (K9N68_27990).
4. dUMP => dTMP. 5,10-Methylenetetrahydrofolate + dUMP + NADPH + H+ <=> Tetrahydrofolate + dTMP + NADP+ (R06613, EC 2.1.1.148). Catalysed by thymidylate synthase (FAD): thyX (K9N68_14320).
5. dTMP => dTDP. ATP + dTMP <=> ADP + dTDP (R02094, EC 2.7.4.9). Catalysed by dTMP kinase: tmk (K9N68_29985).
6. dTDP <=> dTTP. ATP + dTDP <=> ADP + dTTP (R02093, EC 2.7.4.6). Catalysed by nucleoside-diphosphate kinase: ndk.

Deoxyribonucleotide biosynthesis, ADP/GDP/CDP/UDP => dATP/dGTP/dCTP/dUTP (module M00053, partly present)
1. ADP => dADP. Reaction R02017. No gene is listed for this step.
2. dADP <=> dATP. ATP + dADP <=> ADP + dATP (R01137, EC 2.7.4.6). Catalysed by nucleoside-diphosphate kinase: ndk.
3. New starting compound: GDP => dGDP. Reaction R02019. No gene is listed for this step.
4. dGDP <=> dGTP. ATP + dGDP <=> ADP + dGTP (R01857, EC 2.7.4.6). Catalysed by nucleoside-diphosphate kinase: ndk.
5. New starting compound: CDP => dCDP. Reaction R02024. No gene is listed for this step.
6. dCDP <=> dCTP. ATP + dCDP <=> ADP + dCTP (R02326, EC 2.7.4.6). Catalysed by nucleoside-diphosphate kinase: ndk.
7. New starting compound: UDP <=> dUDP. Reaction R02018. No gene is listed for this step.
8. dUDP <=> dUTP. Reaction R02331 (ndk), as in step 2 of module M00938.

Further reactions
Adenine <=> AMP. AMP + Diphosphate <=> Adenine + 5-Phospho-alpha-D-ribose 1-diphosphate (R00190, EC 2.4.2.7). Catalysed by adenine phosphoribosyltransferase: K9N68_16430.
dGMP => Deoxyguanosine. dGMP + H2O <=> Deoxyguanosine + Orthophosphate (R01968, EC 3.1.3.5). Catalysed by 5'-nucleotidase: K9N68_16530; 5'/3'-nucleotidase: surE.
dGMP <=> dGDP. ATP + dGMP <=> ADP + dGDP (R02090, EC 2.7.4.8). Catalysed by guanylate kinase: gmk.
Cytosine => Uracil. Cytosine + H2O <=> Uracil + Ammonia (R00974, EC 3.5.4.1). Catalysed by cytosine/creatinine deaminase: K9N68_01255, codA (K9N68_11665), K9N68_12225.
Uracil => UMP. UMP + Diphosphate <=> Uracil + 5-Phospho-alpha-D-ribose 1-diphosphate (R00966, EC 2.4.2.9). Catalysed by uracil phosphoribosyltransferase: upp (K9N68_13550), upp (K9N68_31780).
UMP => Uridine. UMP + H2O <=> Uridine + Orthophosphate (R00963, EC 3.1.3.5). Catalysed by 5'-nucleotidase: K9N68_16530; 5'/3'-nucleotidase: surE.
Uridine => UMP. ATP + Uridine <=> ADP + UMP (R00964, EC 2.7.1.48). Catalysed by uridine kinase: K9N68_21720.
Uridine => UMP. GTP + Uridine <=> GDP + UMP (R00968, EC 2.7.1.48). Catalysed by uridine kinase: K9N68_21720.
CMP => Cytidine. CMP + H2O <=> Cytidine + Orthophosphate (R00511, EC 3.1.3.5). Catalysed by 5'-nucleotidase: K9N68_16530; 5'/3'-nucleotidase: surE.
Cytidine => CMP. ATP + Cytidine <=> ADP + CMP (R00513, EC 2.7.1.48). Catalysed by uridine kinase: K9N68_21720.
CMP <=> CDP. ATP + CMP <=> ADP + CDP (R00512, EC 2.7.4.25). Catalysed by pantoate ligase / CMP/dCMP kinase: K9N68_22015.
Cytidine => CMP. GTP + Cytidine <=> GDP + CMP (R00517, EC 2.7.1.48). Catalysed by uridine kinase: K9N68_21720.
dCMP => dUMP. dCMP + H2O <=> dUMP + Ammonia (R01663, EC 3.5.4.12). Catalysed by dCMP deaminase: K9N68_27985.
dUMP => dUDP. ATP + dUMP <=> ADP + dUDP (R02098, EC 2.7.4.9). Catalysed by dTMP kinase: tmk.
dUMP => Deoxyuridine. dUMP + H2O <=> Deoxyuridine + Orthophosphate (R02102, EC 3.1.3.5). Catalysed by 5'-nucleotidase: K9N68_16530; 5'/3'-nucleotidase: surE.
dCMP => Deoxycytidine. dCMP + H2O <=> Deoxycytidine + Orthophosphate (R01664, EC 3.1.3.5). Catalysed by 5'-nucleotidase: K9N68_16530; 5'/3'-nucleotidase: surE.
dCMP <=> dCDP. ATP + dCMP <=> ADP + dCDP (R01665, EC 2.7.4.25). Catalysed by pantoate ligase / CMP/dCMP kinase: K9N68_22015.
dTMP => Thymidine. dTMP + H2O <=> Thymidine + Orthophosphate (R01569, EC 3.1.3.5). Catalysed by 5'-nucleotidase: K9N68_16530; 5'/3'-nucleotidase: surE.
dTTP => dTMP. dTTP + H2O <=> dTMP + Diphosphate (R11323, EC 3.6.1.-). Catalysed by nucleoside triphosphate pyrophosphatase: K9N68_30530.
Adenosine <=> Adenine. Adenosine + Orthophosphate <=> Adenine + alpha-D-Ribose 1-phosphate (R01561, EC 2.4.2.1). Catalysed by purine-nucleoside/S-methyl-5'-thioadenosine phosphorylase / adenosine deaminase: pgeF.
Xanthosine 5'-phosphate => Xanthosine. Xanthosine 5'-phosphate + H2O <=> Xanthosine + Orthophosphate (R02719, EC 3.1.3.5). Catalysed by 5'-nucleotidase: K9N68_16530; 5'/3'-nucleotidase: surE.
ATP => dATP. dATP + Thioredoxin disulfide + H2O <=> ATP + Thioredoxin (R02014, EC 1.17.4.2). Catalysed by ribonucleotide reductase, class II: nrdJ (K9N68_17595).
GTP => dGTP. dGTP + Thioredoxin disulfide + H2O <=> GTP + Thioredoxin (R02020, EC 1.17.4.2). Catalysed by ribonucleotide reductase, class II: nrdJ.
UTP => UMP. UTP + H2O <=> UMP + Diphosphate (R00662, EC 3.6.1.-). Catalysed by nucleoside triphosphate pyrophosphatase: K9N68_30530.
UTP => dUTP. dUTP + Thioredoxin disulfide + H2O <=> UTP + Thioredoxin (R02023, EC 1.17.4.2). Catalysed by ribonucleotide reductase, class II: nrdJ.
CTP => CMP. CTP + H2O <=> CMP + Diphosphate (R00515, EC 3.6.1.-). Catalysed by nucleoside triphosphate pyrophosphatase: K9N68_30530.
CTP => dCTP. dCTP + Thioredoxin disulfide + H2O <=> CTP + Thioredoxin (R02022, EC 1.17.4.2). Catalysed by ribonucleotide reductase, class II: nrdJ.
XTP => Xanthosine 5'-phosphate. XTP + H2O <=> Xanthosine 5'-phosphate + Diphosphate (R02720, EC 3.6.1.66). Catalysed by XTP/dITP diphosphohydrolase: rdgB (K9N68_33055).
dIDP <=> dITP. ATP + dIDP <=> ADP + dITP (R03530, EC 2.7.4.6). Catalysed by nucleoside-diphosphate kinase: ndk.
dITP => 2'-Deoxyinosine 5'-phosphate. dITP + H2O <=> 2'-Deoxyinosine 5'-phosphate + Diphosphate (R03531, EC 3.6.1.66). Catalysed by XTP/dITP diphosphohydrolase: rdgB.
2'-Deoxyinosine 5'-phosphate => Deoxyinosine. 2'-Deoxyinosine 5'-phosphate + H2O <=> Deoxyinosine + Orthophosphate (R12958, EC 3.1.3.5). Catalysed by 5'-nucleotidase: K9N68_16530; 5'/3'-nucleotidase: surE.
IDP <=> ITP. ATP + IDP <=> ADP + ITP (R00722, EC 2.7.4.6). Catalysed by nucleoside-diphosphate kinase: ndk.
dAMP <=> dADP. ATP + dAMP <=> ADP + dADP (R01547, EC 2.7.4.3). Catalysed by adenylate kinase: K9N68_26260.
dAMP => Deoxyadenosine. dAMP + H2O <=> Deoxyadenosine + Orthophosphate (R02088, EC 3.1.3.5). Catalysed by 5'-nucleotidase: K9N68_16530; 5'/3'-nucleotidase: surE.
Deoxyadenosine => Deoxyinosine. Deoxyadenosine + H2O <=> Deoxyinosine + Ammonia (R02556, EC 3.5.4.4). Catalysed by adenosine deaminase: K9N68_33625.

Modules complete in this genome
Adenine ribonucleotide biosynthesis, IMP => ADP,ATP (M00049)
Guanine ribonucleotide biosynthesis, IMP => GDP,GTP (M00050)
Pyrimidine ribonucleotide biosynthesis, UMP => UDP/UTP,CDP/CTP (M00052)
Guanine ribonucleotide degradation, GMP => Urate (M00959)
Adenine ribonucleotide degradation, AMP => Urate (M00958)
